Fructose and mannose metabolism in Sutterella sp. KLE1602
Subsystem of 1574262.0 (lanl/friendlyNets), a genome-scale metabolic model of Sutterella sp. KLE1602. It holds 4 reactions and 3 genes.
The model file names no subsystems; reactions are grouped by the subsystem or pathway that their identifiers have in BiGG, VMH, KEGG or MetaCyc, so a group may be only a fragment of its pathway.

- D-fructose-1-phosphate ⇌ D-Glyceraldehyde + Glycerone-phosphate in the cytosol. D-Fructose 1-phosphate D-glyceraldehyde-3-phosphate-lyase (EC 4.1.2.13), encoded by WP_005437271.1.
- D-mannose-6-phosphate ⇌ D-Mannose1-phosphate in the cytosol. D-Mannose 6-phosphate 1,6-phosphomutase (EC 5.4.2.8), encoded by WP_062331399.1.
- GTP + D-Mannose1-phosphate → GDP-mannose + PPi in the cytosol. GTP:alpha-D-mannose-1-phosphate guanylyltransferase (EC 2.7.7.13), encoded by WP_062330967.1.
- GDP + D-Mannose1-phosphate → Phosphate + GDP-mannose in the cytosol. GDP:D-mannose-1-phosphate guanylyltransferase (EC 2.7.7.22), encoded by WP_062330967.1.

Genes: WP_062330967.1, WP_005437271.1, WP_062331399.1